Nucleotide salvage pathway in Salmonella enterica subsp enterica serovar Newport str CVM 19593
Subsystem of AGORA2 Salmonella enterica subsp enterica serovar Newport str CVM 19593, a genome-scale metabolic model of Salmonella enterica subsp enterica serovar Newport str CVM 19593, version 2.01. It holds 4 reactions and 6 genes.

- Adenine + 5-Phospho-alpha-D-ribose 1-diphosphate → AMP + Diphosphate in the cytosol. Adenine Phosphoribosyltransferase (EC 2.4.2.7, 2.4.2.8), encoded by WP_000127350.1 or SEEN593_RS28705. Rhea 16612; KEGG R00190; MetaNetX MNXR95482.
- Guanine + 5-Phospho-alpha-D-ribose 1-diphosphate → GMP + Diphosphate in the cytosol. Guanine Phosphoribosyltransferase (EC 2.4.2.22, 2.4.2.7, 2.4.2.8), encoded by SEEN593_RS37260 or SEEN593_RS36340. Rhea 25427; KEGG R01229; MetaNetX MNXR100409.
- Hypoxanthine + 5-Phospho-alpha-D-ribose 1-diphosphate → IMP + Diphosphate in the cytosol. Hypoxanthine Phosphoribosyltransferase (Hypoxanthine) (EC 2.4.2.8), encoded by SEEN593_RS37260. Rhea 17976; KEGG R01132; MetaNetX MNXR100752.
- 5-Phospho-alpha-D-ribose 1-diphosphate + uracil → Diphosphate + UMP in the cytosol. uracil phosphoribosyltransferase (EC 2.4.2.9), encoded by unknown gene and (WP_000706208.1 or SEEN593_RS42880). KEGG R00966; MetaNetX MNXR105142.

Genes: WP_000127350.1, SEEN593_RS28705, SEEN593_RS37260, SEEN593_RS36340, WP_000706208.1, SEEN593_RS42880